A KEGG organism pathway
Organism: Xanthomonas citri pv. citri UI7 (Prokaryotes > Bacteria > other Gammaproteobacteria > Xanthomonas)
Genes are placed on KEGG's reference pathway by orthology. The organism may not use every step.

[Genes]
J159_01089: DNA-directed RNA polymerase subunit beta [K03043; EC 2.7.7.6]
J159_01090: DNA-directed RNA polymerase subunit beta' [K03046; EC 2.7.7.6]
J159_01120: DNA-directed RNA polymerase subunit alpha [K03040; EC 2.7.7.6]
J159_03554: DNA-directed RNA polymerase subunit omega [K03060; EC 2.7.7.6]

The pathway described above: RNA polymerase - Xanthomonas citri pv. citri UI7
KEGG pathway xcu03020
Class: Genetic Information Processing > Transcription
